AGORA2 Campylobacter jejuni subsp jejuni 04197: Glycine, serine, alanine, and threonine metabolism
Organism: Campylobacter jejuni subsp jejuni 04197
13 reactions and 17 genes.

reaction | equation | compartment | EC | gene rule | PMID
O3-Acetyl-L-serine acetate-lyase (adding 3,4-dihydroxypyridin-1-yl) | 3,4-Dihydroxypyridine + O-Acetyl-L-serine <-> 3-(3,4-Dihydroxypyridin-1-yl)-L-alanine + Acetate + 2 proton | cytosol | - | CJMHH4_RS09390 or WP_019109077.1 | -
aspartate kinase, irreversible | L-aspartate + ATP -> 4-Phospho-L-aspartate + ADP | cytosol | - | 1111075.3.1616.peg | -
aspartate-semialdehyde dehydrogenase | L-Aspartate 4-semialdehyde + Nicotinamide adenine dinucleotide phosphate + hydrogenphosphate <-> 4-Phospho-L-aspartate + proton + Nicotinamide adenine dinucleotide phosphate - reduced | cytosol | 1.2.1.11 | 1111075.3.357_2.peg or 1111075.3.358_2.peg | -
choline dehydrogenase | Choline + Nicotinamide adenine dinucleotide -> betaine aldehyde + proton + Nicotinamide adenine dinucleotide - reduced | cytosol | 1.1.1.-, 1.1.1.1 | CJMHH4_RS06030 or WP_019109075.1 | -
glycine cleavage complex | S-Aminomethyldihydrolipoylprotein + 5,6,7,8-Tetrahydrofolate -> Dihydrolipolprotein + 5,10-Methylenetetrahydrofolate + Ammonium | cytosol | 2.1.2.10 | WP_002864335.1 or CJMHH4_RS05720 | -
Glycine Hydroxymethyltransferase, Reversible | L-serine + 5,6,7,8-Tetrahydrofolate <-> Glycine + Water + 5,10-Methylenetetrahydrofolate | cytosol | 2.1.2.1 | 1111075.3.846.peg | -
homoserine dehydrogenase (NADH) | L-homoserine + Nicotinamide adenine dinucleotide <-> L-Aspartate 4-semialdehyde + proton + Nicotinamide adenine dinucleotide - reduced | cytosol | 1.1.1.3 | 1111075.3.1758.peg | -
homoserine dehydrogenase (NADPH) | L-homoserine + Nicotinamide adenine dinucleotide phosphate <-> L-Aspartate 4-semialdehyde + proton + Nicotinamide adenine dinucleotide phosphate - reduced | cytosol | 1.1.1.3 | 1111075.3.1758.peg | -
homoserine kinase | ATP + L-homoserine -> ADP + proton + O-phosphonato-L-homoserine(2-) | cytosol | 2.7.1.39 | 1111075.3.512_6.peg | -
Threonine Synthase | Water + O-phosphonato-L-homoserine(2-) -> hydrogenphosphate + L-threonine | cytosol | 4.2.3.1 | 1111075.3.1553.peg | -
L-Threonine Deaminase | L-threonine -> 2-Oxobutanoate + Ammonium | cytosol | 4.3.1.19 | 1111075.3.1312_1.peg | -
Phosphoserine Transaminase | 3-phosphonatooxypyruvate(3-) + L-glutamate -> 2-Oxoglutarate + O-Phospho-L-serine | cytosol | 2.6.1.52 | 1111075.3.178_2.peg | -
Phosphoserine Phosphatase (L-Serine) | Water + O-Phospho-L-serine -> hydrogenphosphate + L-serine | cytosol | 3.1.3.3 | 1111075.3.135_4.peg or 1111075.3.1844_4.peg | -